One subsystem of AGORA2 Salmonella enterica subsp enterica serovar Newport str CVM 19443, a genome-scale metabolic model of Salmonella enterica subsp enterica serovar Newport str CVM 19443, version 2.01: 30 reactions and 32 genes.

reaction | equation | compartment | EC | gene rule | PMID
3-deoxy-D-manno-octulosonic-acid 8-phosphate synthease, reversible | D-Arabinose 5-phosphate + H2O + Phosphoenolpyruvate <-> 3-Deoxy-D-manno-octulosonate 8-phosphate + phosphate | cytosol | 2.5.1.55 | SEEN443_RS35095 | -
3-deoxy-manno-octulosonate-8-phosphatase | H2O + 3-Deoxy-D-manno-octulosonate 8-phosphate -> 3-Deoxy-D-manno-2-octulosonate + phosphate | cytosol | 3.1.3.45 | SEEN443_RS44185 | -
3-deoxy-manno-octulosonate cytidylyltransferase | CTP + 3-Deoxy-D-manno-2-octulosonate -> CMP-3-deoxy-D-manno-octulosonate + Diphosphate | cytosol | 2.7.7.38 | (WP_000011576.1 or SEEN443_RS40515) or (WP_000922422.1 or SEEN443_RS27465) | -
3-deoxy-D-manno-octulosonic acid transferase | CMP-3-deoxy-D-manno-octulosonate + KDO-lipid IV(A) <-> CMP + H+ + KDO(2)-lipid IV(A) | cytosol | 2.4.99.13 | - | -
Endotoxin Synthesis (lauroyl transferase) | Dodecanoyl-ACP (n-C12:0ACP) + KDO(2)-lipid IV(A) -> acyl carrier protein + KDO(2)-lipid IV(A) with laurate | cytosol | 2.3.1.- | WP_000163973.1 or SEEN443_RS44460 or SEEN443_RS36665 or SEEN443_RS34500 | -
Endotoxin Synthesis (myristoyl transferase) | KDO(2)-lipid IV(A) with laurate + Myristoyl-ACP (n-C14:0ACP) -> acyl carrier protein + KDO(2)-lipid (A) | cytosol | 2.3.1.- | WP_000431289.1 | -
heptosyltransferase I (LPS core synthesis) | ADP-L-glycero-D-manno-heptose + KDO(2)-lipid (A) -> ADP + H+ + heptosyl-kdo2-lipidA | cytosol | 2.4.1.- | SEEN443_RS26070 | -
heptosyltransferase II (LPS core synthesis) | ADP-L-glycero-D-manno-heptose + heptosyl-kdo2-lipidA -> ADP + H+ + heptosyl-heptosyl-kdo2-lipidA | cytosol | 2.4.1.- | SEEN443_RS26065 | -
LPS heptose kinase I (LPS core synthesis) | ATP + heptosyl-heptosyl-kdo2-lipidA -> ADP + H+ + phospho-heptosyl-heptosyl-kdo2-lipidA | cytosol | 2.7.1.166 | SEEN443_RS26115 | -
heptosyltransferase III (LPS core synthesis) | ADP-L-glycero-D-manno-heptose + phospho-heptosyl-heptosyl-kdo2-lipidA -> ADP + H+ + heptosyl-phospho-heptosyl-heptosyl-kdo2-lipidA | cytosol | 2.4.1.- | SEEN443_RS26125 | -
LPS heptose kinase II (LPS core synthesis) | ATP + heptosyl-phospho-heptosyl-heptosyl-kdo2-lipidA -> ADP + H+ + phospho-heptosyl-phospho-heptosyl-heptosyl-kdo2-lipidA | cytosol | 2.7.1.167 | SEEN443_RS26090 | -
3-deoxy-D-manno-octulosonic acid transferase III (LPS core biosynthesis) | CMP-3-deoxy-D-manno-octulosonate + phospho-heptosyl-phospho-heptosyl-heptosyl-kdo2-lipidA -> CMP + H+ + kdo-phospho-heptosyl-phospho-heptosyl-heptosyl-kdo2-lipidA | cytosol | 2.4.99.12 | SEEN443_RS26085 | -
rhamnosyltransferase I (LPS core biosynthesis) | dTDP-L-rhamnose + kdo-phospho-heptosyl-phospho-heptosyl-heptosyl-kdo2-lipidA -> dTDP + H+ + inner core oligosaccharide lipid A (E coli) | cytosol | 2.4.1.- | - | -
glucosyltransferase I (LPS core synthesis) | inner core oligosaccharide lipid A (E coli) + UDPglucose -> glucosyl-inner core oligosaccharide lipid A + H+ + UDP | cytosol | 2.4.1.- | SEEN443_RS26120 | -
galactosyltransferase I (LPS core synthesis) | glucosyl-inner core oligosaccharide lipid A + UDPglucose -> galactosyl-glucosyl-inner core oligosaccharide lipid A + H+ + UDP | cytosol | 2.4.1.- | SEEN443_RS26105 | -
glucosyltransferase II (LPS core synthesis) | galactosyl-glucosyl-inner core oligosaccharide lipid A + UDPglucose -> glucosyl-galactosyl-glucosyl-inner core oligosaccharide lipid A + H+ + UDP | cytosol | 2.4.1.- | - | -
glucosyltransferase III (LPS core synthesis) | glucosyl-galactosyl-glucosyl-inner core oligosaccharide lipid A + UDPglucose -> glucosyl-glucosyl-galactosyl-glucosyl-inner core oligosaccharide lipid A + H+ + UDP | cytosol | 2.4.1.- | - | -
heptosyltransferase IV (LPS core synthesis) | ADP-L-glycero-D-manno-heptose + glucosyl-glucosyl-galactosyl-glucosyl-inner core oligosaccharide lipid A -> ADP + core oligosaccharide lipid A + H+ | cytosol | 2.4.1.56 | SEEN443_RS26080 | -
3-deoxy-D-manno-octulosonic acid transferase | CMP-3-deoxy-D-manno-octulosonate + 2,3,23-Tetrakis(beta-hydroxymyristoyl)-D-glucosaminyl-1,6-beta-D-glucosamine 1,4-bisphosphate -> CMP + H+ + KDO-lipid IV(A) | cytosol | 2.4.99.12 | - | -
sedoheptulose 7-phosphate isomerase (reversible) | Sedoheptulose 7-phosphate <-> D-Glycero-D-manno-heptose 7-phosphate | cytosol | 5.3.1.- | - | -
D-glycero-D-manno-heptose 7-phosphate kinase | ATP + D-Glycero-D-manno-heptose 7-phosphate -> ADP + D-Glycero-D-manno-heptose 1,7-bisphosphate + H+ | cytosol | 2.7.1.167, 2.7.7.70 | - | -
D-glycero-D-manno-heptose 1,7-bisphosphate phosphatase | D-Glycero-D-manno-heptose 1,7-bisphosphate + H2O -> D-Glycero-D-manno-heptose 1-phosphate + phosphate | cytosol | 3.1.3.82, 3.1.3.83 | SEEN443_RS46290 | -
D-glycero-D-manno-hepose 1-phosphate adenyltransferase | ATP + D-Glycero-D-manno-heptose 1-phosphate + H+ -> ADP-D-glycero-D-manno-heptose + Diphosphate | cytosol | 2.7.1.167, 2.7.7.70 | - | -
ADP-D-glycero-D-manno-heptose epimerase | ADP-D-glycero-D-manno-heptose -> ADP-L-glycero-D-manno-heptose | cytosol | 5.1.3.20 | SEEN443_RS26060 or WP_000525756.1 | -
dTDP-4-dehydrorhamnose reductase, reversible | dTDP-4-dehydro-6-deoxy-L-mannose(2-) + H+ + NADPH <-> dTDP-L-rhamnose + NADP+ | cytosol | 1.1.1.133 | SEEN443_RS33470 or SEEN443_RS33470 | -
UDP-3-O-acetylglucosamine deacetylase | H2O + UDP-3-O-(3-hydroxytetradecanoyl)-N-acetylglucosamine -> Acetate + UDP-3-O-(3-hydroxytetradecanoyl)-D-glucosamine | cytosol | 3.5.1.108 | SEEN443_RS27885 or WP_000595487.1 | -
UDP-3-O-(3-hydroxymyristoyl)glucosamine acyltransferase | (R)-3-Hydroxytetradecanoyl-[acyl-carrier protein] + UDP-3-O-(3-hydroxytetradecanoyl)-D-glucosamine -> acyl carrier protein + H+ + UDP-2,3-bis(3-hydroxytetradecanoyl)glucosamine | cytosol | 2.3.1.191 | SEEN443_RS27445 | -
Lipid A disaccaride synthase | 2,3-Bis(3-hydroxytetradecanoyl)-beta-D-glucosaminyl 1-phosphate + UDP-2,3-bis(3-hydroxytetradecanoyl)glucosamine -> H+ + Lipid A Disaccharide + UDP | cytosol | 2.4.1.182 | SEEN443_RS27430 or WP_000741216.1 | -
Tetraacyldisaccharide 4kinase | ATP + Lipid A Disaccharide -> ADP + H+ + 2,3,23-Tetrakis(beta-hydroxymyristoyl)-D-glucosaminyl-1,6-beta-D-glucosamine 1,4-bisphosphate | cytosol | 2.7.1.130 | WP_000561677.1 or SEEN443_RS40530 | -
UDP-sugar hydrolase | H2O + UDP-2,3-bis(3-hydroxytetradecanoyl)glucosamine -> 2 H+ + 2,3-Bis(3-hydroxytetradecanoyl)-beta-D-glucosaminyl 1-phosphate + UMP | cytosol | 3.6.1.45 | SEEN443_RS31165 | -

Genes: SEEN443_RS26060, WP_000525756.1, WP_000163973.1, SEEN443_RS44460, SEEN443_RS36665, SEEN443_RS34500, WP_000431289.1, SEEN443_RS26105, SEEN443_RS26120, SEEN443_RS46290, SEEN443_RS26115, SEEN443_RS26090, SEEN443_RS26070, SEEN443_RS26065, SEEN443_RS26125, SEEN443_RS26080, WP_000011576.1, SEEN443_RS40515, WP_000922422.1, SEEN443_RS27465, SEEN443_RS44185, SEEN443_RS35095, SEEN443_RS27430, WP_000741216.1, SEEN443_RS26085, SEEN443_RS33470, WP_000561677.1, SEEN443_RS40530, SEEN443_RS27445, SEEN443_RS27885, WP_000595487.1, SEEN443_RS31165

Subsystem: Lipopolysaccharide biosynthesis